A KEGG organism pathway
Organism: Mannheimia haemolytica 89010807N lktA- (Prokaryotes > Bacteria > other Gammaproteobacteria > Mannheimia)
Projected from a reference pathway through KEGG orthologs, so not all of it need apply to this organism.

Reaction sequence 1:
1) Ascorbate => L-Ascorbate 6-phosphate. Protein N(pi)-phospho-L-histidine + Ascorbate <=> Protein histidine + L-Ascorbate 6-phosphate (R07671, EC 2.7.1.194). Catalysed by ascorbate PTS system EIIA or EIIAB component: VK67_00930; ascorbate PTS system EIIB component: VK67_00950, VK67_01070.
2) L-Ascorbate 6-phosphate => 3-Dehydro-L-gulonate 6-phosphate. L-Ascorbate 6-phosphate + H2O <=> 3-Dehydro-L-gulonate 6-phosphate (R07677, EC 3.1.1.-). Catalysed by L-ascorbate 6-phosphate lactonase: VK67_00955.
3) 3-Dehydro-L-gulonate 6-phosphate => L-Xylulose 5-phosphate. 3-Dehydro-L-gulonate 6-phosphate + H+ <=> L-Xylulose 5-phosphate + CO2 (R07125, EC 4.1.1.85). Catalysed by 3-dehydro-L-gulonate-6-phosphate decarboxylase: ulaD (VK67_00925).
4) L-Xylulose 5-phosphate => L-Ribulose 5-phosphate. L-Ribulose 5-phosphate <=> L-Xylulose 5-phosphate (R03244, EC 5.1.3.22). Catalysed by L-ribulose-5-phosphate 3-epimerase: VK67_00965.
5) L-Ribulose 5-phosphate <=> D-Xylulose 5-phosphate (R05850, EC 5.1.3.4). Catalysed by L-ribulose-5-phosphate 4-epimerase: araD (VK67_00970).

Further reactions:
  L-Gulonate <=> L-Gulono-1,4-lactone. L-Gulono-1,4-lactone + H2O <=> L-Gulonate (R02933, EC 3.1.1.17). Catalysed by gluconolactonase: VK67_00230.
  3-Dehydro-L-gulonate <=> (4R,5S)-4,5,6-Trihydroxy-2,3-dioxohexanoate. 3-Dehydro-L-gulonate + NAD+ <=> (4R,5S)-4,5,6-Trihydroxy-2,3-dioxohexanoate + NADH + H+ (R02637, EC 1.1.1.130). Catalysed by 3-dehydro-L-gulonate 2-dehydrogenase: VK67_00185.
  3-Dehydro-L-gulonate <=> (4R,5S)-4,5,6-Trihydroxy-2,3-dioxohexanoate. 3-Dehydro-L-gulonate + NADP+ <=> (4R,5S)-4,5,6-Trihydroxy-2,3-dioxohexanoate + NADPH + H+ (R02639, EC 1.1.1.130). Catalysed by 3-dehydro-L-gulonate 2-dehydrogenase: VK67_00185.
  3-Dehydro-L-gulonate => 3-Dehydro-L-gulonate 6-phosphate. 3-Dehydro-L-gulonate + ATP <=> 3-Dehydro-L-gulonate 6-phosphate + ADP (R07127, EC 2.7.1.53). Catalysed by L-xylulokinase: VK67_00235.

Name of this pathway: Ascorbate and aldarate metabolism - Mannheimia haemolytica 89010807N lktA-
KEGG pathway mhay00053
Class: Metabolism > Carbohydrate metabolism

Modules complete in this genome:
  Ascorbate degradation, ascorbate => D-xylulose-5P (M00550)
